filtered-Reactions.tbl (DriesClose/Validation-PaRMMoSaHN): 4-amino-2-methyl-5-diphosphomethylpyrimidine biosynthesis II
Organism: an organism or community that the file does not name
4 reactions and 2 genes.

1. ATP:pyridoxal 5'-phosphotransferase, EC 2.7.1.35
   ATP + Pyridoxal → H+ + ADP + Pyridoxal phosphate  (cytosol)
   Genes: KDHFCO_02410

2. ATP:pyridoxine 5'-phosphotransferase, EC 2.7.1.35
   ATP + Pyridoxol → H+ + ADP + Pyridoxine phosphate  (cytosol)
   Genes: KDHFCO_02410

3. ATP:pyridoxal 5'-phosphotransferase, EC 2.7.1.35
   ATP + PM → H+ + ADP + Pyridoxamine phosphate  (cytosol)
   Genes: KDHFCO_02410

4. ATP:4-amino-2-methyl-5-phosphomethylpyrimidine phosphotransferase, EC 2.7.4.7
   H+ + ATP + 4-Amino-5-phosphomethyl-2-methylpyrimidine ⇌ ADP + 4-Amino-2-methyl-5-diphosphomethylpyrimidine  (cytosol)
   Genes: KDHFCO_06345